sophoraflavanone G biosynthesis in an organism or community that the file does not name
Subsystem of PR_RA_Cellulose (itsamit/BovineGut), a genome-scale metabolic model of an organism or community that the file does not name. It holds 3 reactions and 4 genes.
The model file names no subsystems; reactions are grouped by the subsystem or pathway that their identifiers have in BiGG, VMH, KEGG or MetaCyc, so a group may be only a fragment of its pathway.

reaction | equation | compartment | EC | gene rule | PMID
rxn14090_c0ra: dimethylallyl-diphosphate:leachianone-G 2''-dimethylallyltransferase | DMAPP + Leachianone G <-> Sophoraflavanone G + PPi + H+ | c0ra | 2.5.1.71 | fig|6666666.1104744.peg.2156 | -
rxn14090_c0pr: dimethylallyl-diphosphate:leachianone-G 2''-dimethylallyltransferase | Leachianone G + DMAPP <-> Sophoraflavanone G + PPi + H+ | c0pr | 2.5.1.71 | fig|6666666.670881.peg.1752 or fig|6666666.670881.peg.727 | -
rxn14264_c0pr: dimethylallyl-diphosphate:naringenin 8-dimethylallyltransferase | Naringenin + DMAPP <-> Flavaprenin + PPi + H+ | c0pr | 2.5.1.70 | fig|6666666.670881.peg.1429 | -